AGORA2 Escherichia coli MP021552 12: Tetrahydrobiopterin metabolism
Organism: Escherichia coli MP021552 12
3 reactions and 2 genes.

reaction | equation | compartment | EC | gene rule | PMID
6, 7-Dihydropteridine Reductase | 6,7-dihydrobiopterin + proton + Nicotinamide adenine dinucleotide - reduced => Nicotinamide adenine dinucleotide + 5,6,7,8-tetrahydrobiopterin | cytosol | 1.5.1.34 | ECMP02155212_RS22380 | -
GTP Cyclohydrolase I | GTP + Water => 7,8-dihydroneopterin 3-triphosphate(4-) + Formate + proton | cytosol | 3.5.4.16 | 1116135.3.2512_1.peg | -
NADPH:6, 7-Dihydropteridine Oxidoreductase Ec:1.5.1.34 | 6,7-dihydrobiopterin + proton + Nicotinamide adenine dinucleotide phosphate - reduced => Nicotinamide adenine dinucleotide phosphate + 5,6,7,8-tetrahydrobiopterin | cytosol | - | ECMP02155212_RS22380 | -

Genes: ECMP02155212_RS22380, 1116135.3.2512_1.peg